# Microbial metabolism in diverse environments - Candidatus Mikella endobia
KEGG pathway cmik01120
Organism: Candidatus Mikella endobia (Prokaryotes > Bacteria > Enterobacteria > Mikella)
Derived from the reference map by orthology, which does not show that the pathway is active here.
Class: Pathway map

[Reactions]
* Succinate <=> Succinyl-CoA. ATP + Succinate + CoA <=> ADP + Orthophosphate + Succinyl-CoA (R00405, EC 6.2.1.5). Catalysed by succinyl-CoA synthetase alpha subunit: sucD (PMARG_ME00167); succinyl-CoA synthetase beta subunit: sucC (PMARG_ME00166).
* 4-Phospho-L-aspartate <=> L-Aspartate 4-semialdehyde. L-Aspartate 4-semialdehyde + Orthophosphate + NADP+ <=> 4-Phospho-L-aspartate + NADPH + H+ (R02291, EC 1.2.1.11). Catalysed by aspartate-semialdehyde dehydrogenase: asd (PMARG_ME00299).
* Pyruvate <=> Phosphoenolpyruvate. ATP + Pyruvate <=> ADP + Phosphoenolpyruvate (R00200, EC 2.7.1.40). Catalysed by pyruvate kinase: pykF (PMARG_ME00267).
* Pyruvate <=> Acetyl-CoA. Pyruvate + CoA + NAD+ <=> Acetyl-CoA + CO2 + NADH + H+ (R00209, EC 1.2.1.104). Catalysed by pyruvate dehydrogenase E1 component: aceE (PMARG_ME00332); dihydrolipoyl dehydrogenase: lpdA (PMARG_ME00330); pyruvate dehydrogenase E2 component (dihydrolipoyllysine-residue acetyltransferase): aceF (PMARG_ME00331).
* 2-Oxoglutarate <=> Succinyl-CoA. 2-Oxoglutarate + CoA + NAD+ <=> Succinyl-CoA + CO2 + NADH + H+ (R08549, EC 1.2.1.105). Catalysed by dihydrolipoyl dehydrogenase: lpdA.
* L-Glutamate <=> L-Glutamyl-tRNA(Glu). tRNA(Glu) + L-Glutamate + ATP <=> L-Glutamyl-tRNA(Glu) + Diphosphate + AMP (R05578, EC 6.1.1.17). Catalysed by glutamyl-tRNA synthetase: gltX (PMARG_ME00175).
* D-Ribose 5-phosphate <=> 5-Phospho-alpha-D-ribose 1-diphosphate. ATP + D-Ribose 5-phosphate <=> AMP + 5-Phospho-alpha-D-ribose 1-diphosphate (R01049, EC 2.7.6.1). Catalysed by ribose-phosphate pyrophosphokinase: prs (PMARG_ME00199).
* 2,3,4,5-Tetrahydrodipicolinate <=> (2S,4S)-4-Hydroxy-2,3,4,5-tetrahydrodipicolinate. 2,3,4,5-Tetrahydrodipicolinate + NAD+ + H2O <=> (2S,4S)-4-Hydroxy-2,3,4,5-tetrahydrodipicolinate + NADH + H+ (R04198, EC 1.17.1.8). Catalysed by 4-hydroxy-tetrahydrodipicolinate reductase: dapB (PMARG_ME00196).
* 2,3,4,5-Tetrahydrodipicolinate <=> (2S,4S)-4-Hydroxy-2,3,4,5-tetrahydrodipicolinate. 2,3,4,5-Tetrahydrodipicolinate + NADP+ + H2O <=> (2S,4S)-4-Hydroxy-2,3,4,5-tetrahydrodipicolinate + NADPH + H+ (R04199, EC 1.17.1.8). Catalysed by 4-hydroxy-tetrahydrodipicolinate reductase: dapB.
